N10-formyl-tetrahydrofolate biosynthesis in an organism or community that the file does not name
Subsystem of GCA_014131695.1 (dienerlab/2026_strain_course), a genome-scale metabolic model of an organism or community that the file does not name. It holds 15 reactions and 9 genes.

1. 5-Methyltetrahydrofolate:L-homocysteine S-methyltransferase (rxn00693_c0), EC 2.1.1.13
   Homocysteine + 5-Methyltetrahydrofolate → L-Methionine + Tetrahydrofolate  (cytosol)

2. 5,6,7,8-Tetrahydrofolate:NAD+ oxidoreductase (rxn00684_c0), EC 1.5.1.3
   NAD + Tetrahydrofolate ⇌ H+ + NADH + Dihydrofolate  (cytosol)
   Genes: CP036346_1_148 or CP036346_1_2285 or CP036346_1_2438 or CP036346_1_3033 or CP036346_1_790

3. 5,6,7,8-Tetrahydrofolate:NADP+ oxidoreductase (rxn00686_c0), EC 1.5.1.3
   NADP + Tetrahydrofolate ⇌ H+ + NADPH + Dihydrofolate  (cytosol)
   Genes: CP036346_1_148 or CP036346_1_2285 or CP036346_1_2438 or CP036346_1_3033 or CP036346_1_790

4. Dihydrofolate:NAD+ oxidoreductase (rxn01601_c0), EC 1.5.1.3
   NAD + Dihydrofolate ⇌ H+ + NADH + Folate  (cytosol)
   Genes: CP036346_1_148 or CP036346_1_2285 or CP036346_1_2438 or CP036346_1_3033 or CP036346_1_790

5. Dihydrofolate:NADP+ oxidoreductase (rxn01602_c0), EC 1.5.1.3
   H+ + NADPH + Folate → NADP + Dihydrofolate  (cytosol)
   Genes: CP036346_1_148 or CP036346_1_2285 or CP036346_1_2438 or CP036346_1_3033 or CP036346_1_790

6. 5,6,7,8-tetrahydrofolate:NADP+ oxidoreductase (rxn12649_c0), EC 1.5.1.3
   2 H+ + 2 NADPH + Folate → 2 NADP + Tetrahydrofolate  (cytosol)
   Genes: CP036346_1_148 or CP036346_1_2285 or CP036346_1_2438 or CP036346_1_3033 or CP036346_1_790

7. 5,10-Methylenetetrahydrofolate:glycine hydroxymethyltransferase (rxn00692_c0), EC 2.1.2.1
   H2O + Glycine + 5-10-Methylenetetrahydrofolate ⇌ L-Serine + Tetrahydrofolate  (cytosol)
   Genes: CP036346_1_116

8. 5,10-methylenetetrahydromethanopterin:glycine hydroxymethyltransferase (rxn15964_c0), EC 2.1.2.1
   L-Serine + H4MPT → H2O + Glycine + 5,10-Methylenetetrahydromethanopterin  (cytosol)
   Genes: CP036346_1_116 Closed in the default model.

9. glycine synthase (rxn00908_c0), EC 1.8.1.4
   NAD + Glycine + Tetrahydrofolate → CO2 + NH3 + NADH + 5-10-Methylenetetrahydrofolate  (cytosol)

10. 5,10-methylenetetrahydrofolate:NADP+ oxidoreductase (rxn00907_c0), EC 1.5.1.5
   NADP + 5-10-Methylenetetrahydrofolate ⇌ NADPH + 5-10-Methenyltetrahydrofolate  (cytosol)
   Genes: CP036346_1_315

11. 5,10-Methenyltetrahydrofolate 5-hydrolase(decyclizing) (rxn01211_c0), EC 3.5.4.9
   H2O + 5-10-Methenyltetrahydrofolate ⇌ H+ + 10-Formyltetrahydrofolate  (cytosol)
   Genes: CP036346_1_315

12. 5,10-Methylenetetrahydrofolate:dUMP C-methyltransferase (rxn01520_c0), EC 2.1.1.45
   5-10-Methylenetetrahydrofolate + dUMP → Dihydrofolate + dTMP  (cytosol)
   Genes: CP036346_1_1208

13. TMDSf (rxn11007_c0), EC 2.1.1.45
   5-10-Methylenetetrahydrofolate + dUMP + FMNH2 ⇌ H+ + FMN + Tetrahydrofolate + dTMP  (cytosol)
   Genes: CP036346_1_1208

14. 5,6,7,8-Tetrahydrofolate:NAD+ oxidoreductase (rxn14120_c0), EC 1.5.1.3
   2 H+ + 2 NADH + Folate → 2 NAD + Tetrahydrofolate  (cytosol)
   Genes: CP036346_1_148 or CP036346_1_2285 or CP036346_1_2438 or CP036346_1_3033 or CP036346_1_790

15. 5-methyltetrahydropteroyltri-L-glutamate:L-selenohomocysteine Se-methyltransferase (rxn16206_c0), EC 2.1.1.14
   5-Methyltetrahydropteroyltri-L-glutamate + Selenohomocysteine ⇌ Tetrahydropteroyltri-L-glutamate + Selenomethionine  (cytosol)
   Genes: CP036346_1_2011